EMBL GEMs Pseudomonas otitidis DSM 17224: Methylglyoxal Metabolism
Organism: Pseudomonas otitidis DSM 17224
4 reactions and 6 genes.
The model file names no subsystems; reactions are grouped by the subsystem or pathway that their identifiers have in BiGG, VMH, KEGG or MetaCyc, so a group may be only a fragment of its pathway.

- Dihydroxyacetone phosphate -> Methylglyoxal + Phosphate in the cytosol. Methylglyoxal synthase (EC 4.2.3.3), spontaneous (no gene).
- H+ + Methylglyoxal + Nicotinamide adenine dinucleotide phosphate - reduced -> Acetol + Nicotinamide adenine dinucleotide phosphate in the cytosol. Aldose reductase (methylglyoxal) (EC 1.1.1.-), encoded by WP_074971861.1 or WP_074972356.1.
- Reduced glutathione + Methylglyoxal -> (R)-S-Lactoylglutathione in the cytosol. Lactoylglutathione lyase (EC 4.4.1.5), encoded by PotMrB4_RS15190 [WP_044407547_1] or gloA [WP_044413224_1].
- H2O + (R)-S-Lactoylglutathione -> Reduced glutathione + H+ + D-Lactate in the cytosol. Hydroxyacylglutathione hydrolase (EC 3.1.2.6), encoded by WP_074968199.1 or WP_074973993.1.